Path2Models BMID000000140351: Synthesis and degradation of ketone bodies
Organism: Rhodothermus marinus (strain ATCC 43812 / DSM 4252 / R-10)
2 reactions and 3 genes.
The model assigns no subsystems; reactions are grouped by the KEGG pathway of their KEGG reaction, so a group may be only a fragment of its pathway. Arrows are two-way because the pipeline did not curate directions.

1. Acetyl-CoA:acetyl-CoA C-acetyltransferase (MNXR341_i), EC 2.3.1.16, 2.3.1.9
   CoA + acetoacetyl-CoA(4-) ⇌ 2 acetyl-CoA(4-)  (intracellular)
   Genes: Rmar_1470 or Rmar_1531
   KEGG R00238

2. (S)-3-hydroxy-3-methylglutaryl-CoA acetoacetate-lyase (acetyl-CoA-forming) (MNXR2984_i), EC 4.1.3.4
   acetoacetate + acetyl-CoA(4-) ⇌ (3S)-3-hydroxy-3-methylglutaryl-CoA(5-)  (intracellular)
   Genes: Rmar_2658
   KEGG R01360

Genes: Rmar_1470, Rmar_1531, Rmar_2658